Unconfirmed_Organism:___SEED_model (rprops/Ramlibacter--CW): Nicotinate and nicotinamide metabolism
Organism: an organism or community that the file does not name
6 reactions and 5 genes.
The model file names no subsystems; reactions are grouped by the subsystem or pathway that their identifiers have in BiGG, VMH, KEGG or MetaCyc, so a group may be only a fragment of its pathway.

1. glycerone phosphate iminosuccinate alkyltransferase cyclizing (rxn02988_c0), EC 2.5.1.72
   Glycerone-phosphate + Iminoaspartate => 2 H2O + Phosphate + Quinolinate  (cytosol_0)
   Genes: Ga0182881_101017

2. Deamido-NAD+:L-glutamine amido-ligase (AMP-forming) (rxn00190_c0), EC 6.3.5.1
   H2O + ATP + L-Glutamine + Deamido-NAD => NAD + PPi + AMP + L-Glutamate + 2 H+  (cytosol_0)
   Genes: Ga0182881_105637

3. N-Ribosylnicotinamide:orthophosphate ribosyltransferase (rxn01646_c0), EC 2.4.2.1
   Phosphate + N-Ribosylnicotinamide <=> H+ + Nicotinamide + Ribose 1-phosphate  (cytosol_0)
   Genes: Ga0182881_106911 or Ga0182881_10153

4. Nicotinate D-ribonucleoside:orthophosphate ribosyltransferase (rxn01647_c0), EC 2.4.2.1
   Phosphate + Nicotinate D-ribonucleoside <=> H+ + Niacin + Ribose 1-phosphate  (cytosol_0)
   Genes: Ga0182881_106911 or Ga0182881_10153

5. ATP:N-ribosylnicotinamide 5'-phosphotransferase (rxn01671_c0), EC 2.7.1.22
   ATP + N-Ribosylnicotinamide <=> ADP + H+ + Nicotinamide ribonucleotide  (cytosol_0)
   Genes: Ga0182881_106654

6. deamido NAD plus ammonia ligase AMP forming (rxn00138_c0), EC 6.3.1.5, 6.3.5.1
   ATP + NH3 + Deamido-NAD => NAD + PPi + AMP + 2 H+  (cytosol_0)
   Genes: Ga0182881_105637